# Cardiolipin Biosynthesis CL(8:0/10:0/14:0/25:0) (SMP0226255)

Organism: Homo sapiens
Category: Metabolite Pathway / Metabolic

## Description
Cardiolipin (CL) is an important component of the inner mitochondrial membrane where it constitutes about 20% of the total lipid composition. It is essential for the optimal function of numerous enzymes that are involved in mitochondrial energy metabolism (Wikipedia). Cardiolipin biosynthesis occurs mainly in the mitochondria, but there also exists an alternative synthesis route for CDP-diacylglycerol that takes place in the endoplasmic reticulum. This second route may supplement this pathway. All membrane-localized enzymes are coloured dark green in the image. First, dihydroxyacetone phosphate (or glycerone phosphate) from glycolysis is used by the cytosolic enzyme glycerol-3-phosphate dehydrogenase [NAD(+)] to synthesize sn-glycerol 3-phosphate. Second, the mitochondrial outer membrane enzyme glycerol-3-phosphate acyltransferase esterifies an acyl-group to the sn-1 position of sn-glycerol 3-phosphate to form 1-acyl-sn-glycerol 3-phosphate (lysophosphatidic acid or LPA). Third, the enzyme 1-acyl-sn-glycerol-3-phosphate acyltransferase converts LPA into phosphatidic acid (PA or 1,2-diacyl-sn-glycerol 3-phosphate) by esterifying an acyl-group to the sn-2 position of the glycerol backbone. PA is then transferred to the inner mitochondrial membrane to continue cardiolipin synthesis. Fourth, magnesium-dependent phosphatidate cytidylyltransferase catalyzes the conversion of PA into CDP-diacylglycerol. Fifth, CDP-diacylglycerol--glycerol-3-phosphate 3-phosphatidyltransferase synthesizes phosphatidylglycerophosphate (PGP). Sixth, phosphatidylglycerophosphatase and protein-tyrosine phosphatase dephosphorylates PGP to form phosphatidylglycerol (PG). Last, cardiolipin synthase catalyzes the synthesis of cardiolipin by transferring a phosphatidyl group from a second CDP-diacylglycerol to PG. It requires a divalent metal cation cofactor.

## Proteins
Glycerol-3-phosphate dehydrogenase [NAD(+)], cytoplasmic (GPD1, P21695); 1-Acyl-sn-glycerol-3-phosphate acyltransferase epsilon (AGPAT5, Q9NUQ2); Phosphatidate cytidylyltransferase 2 (CDS2, O95674); CDP-diacylglycerol--glycerol-3-phosphate 3-phosphatidyltransferase, mitochondrial (PGS1, Q32NB8); Phosphatidylglycerophosphatase and protein-tyrosine phosphatase 1 (PTPMT1, Q8WUK0); Cardiolipin synthase (CRLS1, Q9UJA2); Glycerol-3-phosphate acyltransferase

## Genes in the diagram
GPAM

## Metabolites
Coenzyme A; Cytidine monophosphate; Cytidine triphosphate; Decanoyl-CoA; Dihydroxyacetone phosphate; Glycerol 3-phosphate; Hydrogen Ion; LysoPA(8:0/0:0); NAD; NADH; Octanoyl-CoA; PA(8:0/10:0); PG(16:0/16:0); Phosphate; Pyrophosphate; Water

## Reactions among these elements
1. Dihydroxyacetone phosphate + NADH => Glycerol 3-phosphate + NAD; catalyst: Glycerol-3-phosphate dehydrogenase [NAD(+)], cytoplasmic (GPD1)
2. Octanoyl-CoA + Glycerol 3-phosphate => Coenzyme A + LysoPA(8:0/0:0); catalyst: Glycerol-3-phosphate acyltransferase (GPAM)

## References
PMID 16678169, PMID 21173190, PMID 22409430, PMID 16460752, PMID 24549054, PMID 7772607, PMID 14702039, PMID 17974005